Biotin metabolism in Veillonella atypica
Subsystem of 39777.9 (emmamglass/PATHGENN), a genome-scale metabolic model of Veillonella atypica. It holds 6 reactions and 7 genes.
The model file names no subsystems; reactions are grouped by the subsystem or pathway that their identifiers have in BiGG, VMH, KEGG or MetaCyc, so a group may be only a fragment of its pathway.
The model names genes by KEGG entries, such as vat:B7L28_04875. These are probably homologs, not this organism's own genes.

1. 6-Carboxyhyxanoate:CoA ligase (AMP-forming) (rxn02296_c), EC 6.2.1.14
   Pimelate + ATP + CoA → Pimeloyl-CoA + PPi + AMP + H+  (cytosol)
   Genes: vat:B7L28_04875

2. 6-Carboxyhexanoyl-Coa:L-Alanine C-Carboxyhexanoyltransferase (Decarboxylating) (rxn02297_c), EC 2.3.1.47
   L-Alanine + H+ + Pimeloyl-CoA ⇌ 8-Amino-7-oxononanoate + CoA + CO2  (cytosol)
   Genes: vat:B7L28_04870

3. 7,8-diaminonanoate transaminase (rxn27779_c), EC 2.6.1.62
   S-Adenosyl-L-methionine + 8-Amino-7-oxononanoate ⇌ S-Adenosyl-4-methylthio-2-oxobutanoate + 7-8-Diaminononanoate  (cytosol)
   Genes: vat:B7L28_01015

4. 7,8-Diaminononanoate:carbon-dioxide cyclo-ligase (rxn27785_c), EC 6.3.3.3
   ATP + CO2 + 7-8-Diaminononanoate → ADP + Phosphate + Dethiobiotin + 3 H+  (cytosol)
   Genes: vat:B7L28_01010

5. Biotin:CoA ligase (AMP-forming) (rxn00792_c), EC 6.2.1.11, 6.3.4.10, 6.3.4.11
   BIOT + ATP → Biotinyl-5-AMP + PPi  (cytosol)
   Genes: dga:DEGR_01000 or vat:B7L28_02625 or wci:WS105_0555

6. Biotinyl-5'-AMP:apo-[carboxylase] ligase (AMP-forming) (rxn06864_c), EC 6.3.4.10, 6.3.4.11, 6.3.4.15
   Apo-[carboxylase] + Biotinyl-5-AMP ⇌ Holo-[carboxylase] + AMP + 2 H+  (cytosol)
   Genes: dga:DEGR_01000 or vat:B7L28_02625 or wci:WS105_0555

Genes: vat:B7L28_01010, vat:B7L28_04875, vat:B7L28_04870, dga:DEGR_01000, vat:B7L28_02625, wci:WS105_0555, vat:B7L28_01015